One subsystem of Path2Models BMID000000141134, a genome-scale metabolic model of Clostridium cellulovorans (strain ATCC 35296 / DSM 3052 / OCM 3 / 743B): 1 reaction and 4 genes.
The model assigns no subsystems; reactions are grouped by the KEGG pathway of their KEGG reaction, so a group may be only a fragment of its pathway. Arrows are two-way because the pipeline did not curate directions.

1. (1S,2R)-1-C-(indol-3-yl)glycerol 3-phosphate D-glyceraldehyde-3-phosphate-lyase, EC 4.1.2.8, 4.2.1.20
   indole + D-glyceraldehyde 3-phosphate <-> (1S,2R)-1-C-(indol-3-yl)glycerol 3-phosphate(2-)  (intracellular)
   Genes: Clocel_2159 or MetaCyc_GIXD_2225_MONOMER or MetaCyc_GIXD_2224_MONOMER or MetaCyc_GIXD_2571_MONOMER
   KEGG R02340

Genes: Clocel_2159, MetaCyc_GIXD_2225_MONOMER, MetaCyc_GIXD_2224_MONOMER, MetaCyc_GIXD_2571_MONOMER

Subsystem: Benzoxazinoid biosynthesis